One subsystem of Phenylobacterium-zucineum (paromita98/RECONSTRUCTION-OF-GENOME-SCALE-METABOLIC-MODEL), a genome-scale metabolic model of Phenylobacterium zucineum: 66 reactions and 10 genes.

- CoA + 3-Oxoadipyl-CoA -> Acetyl-CoA + Succinyl-CoA in the cytosol. Succinyl-CoA:acetyl-CoA C-acyltransferase (EC 2.3.1.9, 2.3.1.16), encoded by NC_011144_1_3651537_3652730 or NC_011144_1_438649_439815. KEGG R00829; MetaNetX MNXR94967.
- Acetyl-CoA + Propionyl-CoA <-> CoA + 2-Methylacetoacetyl-CoA in the cytosol. acetyl-CoA:propanoyl-CoA 2-C-acetyltransferase (EC 2.3.1.9, 2.3.1.16), encoded by NC_011144_1_3651537_3652730 or NC_011144_1_438649_439815. KEGG R00927; MetaNetX MNXR95195.
- Acetyl-CoA + Butyryl-CoA <-> CoA + 3-Oxohexanoyl-CoA in the cytosol. butanoyl-CoA:acetyl-CoA C-butanoyltransferase (EC 2.3.1.9, 2.3.1.16), encoded by NC_011144_1_3651537_3652730 or NC_011144_1_438649_439815. KEGG R01177; MetaNetX MNXR95196.
- NAD + (S)-Hydroxyhexanoyl-CoA <-> H+ + NADH + 3-Oxohexanoyl-CoA in the cytosol. (S)-Hydroxyhexanoyl-CoA:NAD+ oxidoreductase (EC 1.1.1.35), encoded by NC_011144_1_3649523_3651433. KEGG R04748; MetaNetX MNXR100543.
- Acetyl-CoA + Octanoyl-CoA <-> CoA + 3-Oxodecanoyl-CoA in the cytosol. Octanoyl-CoA:acetyl-CoA C-acyltransferase (EC 2.3.1.9, 2.3.1.16), encoded by NC_011144_1_3651537_3652730 or NC_011144_1_438649_439815. KEGG R03778; MetaNetX MNXR95198.
- NAD + (S)-Hydroxydecanoyl-CoA <-> H+ + NADH + 3-Oxodecanoyl-CoA in the cytosol. (S)-Hydroxydecanoyl-CoA:NAD+ oxidoreductase (EC 1.1.1.35), encoded by NC_011144_1_3649523_3651433. KEGG R04743; MetaNetX MNXR100545.
- Acetyl-CoA + Myristoyl-CoA <-> CoA + 3-Oxopalmitoyl-CoA in the cytosol. myristoyl-CoA:acetylCoA C-myristoyltransferase (EC 2.3.1.9, 2.3.1.16), encoded by NC_011144_1_3651537_3652730 or NC_011144_1_438649_439815. KEGG R03991; MetaNetX MNXR95203.
- NAD + (S)-3-Hydroxyhexadecanoyl-CoA <-> H+ + NADH + 3-Oxopalmitoyl-CoA in the cytosol. (S)-3-Hydroxyhexadecanoyl-CoA:NAD+ oxidoreductase (EC 1.1.1.35), encoded by NC_011144_1_3649523_3651433. KEGG R04737; MetaNetX MNXR100548.
- Acetyl-CoA + Decanoyl-CoA <-> CoA + 3-Oxododecanoyl-CoA in the cytosol. Decanoyl-CoA:acetyl-CoA C-acyltransferase (EC 2.3.1.9, 2.3.1.16), encoded by NC_011144_1_3651537_3652730 or NC_011144_1_438649_439815. KEGG R04742; MetaNetX MNXR95200.
- NAD + (S)-3-Hydroxydodecanoyl-CoA <-> H+ + NADH + 3-Oxododecanoyl-CoA in the cytosol. (S)-3-Hydroxydodecanoyl-CoA:NAD+ oxidoreductase (EC 1.1.1.35), encoded by NC_011144_1_3649523_3651433. KEGG R04741; MetaNetX MNXR100546.
- Acetyl-CoA + Hexanoyl-CoA <-> CoA + 3-Oxooctanoyl-CoA in the cytosol. Hexanoyl-CoA:acetyl-CoA C-acyltransferase (EC 2.3.1.9, 2.3.1.16), encoded by NC_011144_1_3651537_3652730 or NC_011144_1_438649_439815. KEGG R04747; MetaNetX MNXR109092.
- NAD + (S)-Hydroxyoctanoyl-CoA <-> H+ + NADH + 3-Oxooctanoyl-CoA in the cytosol. (S)-Hydroxyoctanoyl-CoA:NAD+ oxidoreductase (EC 1.1.1.35), encoded by NC_011144_1_3649523_3651433. KEGG R04745; MetaNetX MNXR100544.
- CoA + Benzoyl acetyl-CoA <-> H+ + Acetyl-CoA + Benzoyl-CoA in the cytosol. rxn03796 (EC 2.3.1.9, 2.3.1.16), encoded by NC_011144_1_3651537_3652730 or NC_011144_1_438649_439815. KEGG R05506; MetaNetX MNXR109642.
- Acetyl-CoA + Acyl-CoA <-> CoA + 3-Oxoacyl-CoA in the cytosol. Acyl-CoA:acetyl-CoA C-acyltransferase (EC 2.3.1.9, 2.3.1.16), encoded by NC_011144_1_3651537_3652730 or NC_011144_1_438649_439815. KEGG R00391; MetaNetX MNXR100928.
- NAD + (S)-3-Hydroxyacyl-CoA <-> H+ + NADH + 3-Oxoacyl-CoA in the cytosol. (3S)-3-Hydroxyacyl-CoA:NAD+ oxidoreductase (EC 1.1.1.35), encoded by NC_011144_1_3649523_3651433. KEGG R01778; MetaNetX MNXR100551.
- Acetyl-CoA + Lauroyl-CoA <-> CoA + 3-Oxotetradecanoyl-CoA in the cytosol. Lauroyl-CoA:acetyl-CoA C-acyltransferase (EC 2.3.1.9, 2.3.1.16), encoded by NC_011144_1_3651537_3652730 or NC_011144_1_438649_439815. KEGG R03858; MetaNetX MNXR95201.
- H+ + NADH + 3-Oxotetradecanoyl-CoA -> NAD + (S)-3-Hydroxytetradecanoyl-CoA in the cytosol. (S)-3-Hydroxytetradecanoyl-CoA:NAD+ oxidoreductase (EC 1.1.1.35), encoded by NC_011144_1_3649523_3651433. KEGG R04739; MetaNetX MNXR100547.
- (S)-3-Hydroxytetradecanoyl-CoA <-> H2O + (2E)-Tetradecenoyl-CoA in the cytosol. (S)-3-Hydroxytetradecanoyl-CoA hydro-lyase (EC 4.2.1.17), encoded by NC_011144_1_3649514_3651364. KEGG R04740; MetaNetX MNXR97891.
- Acetyl-CoA + OPC6-CoA <-> CoA + 3-Oxo-OPC8-CoA in the cytosol. rxn07681 (EC 2.3.1.9, 2.3.1.16), encoded by NC_011144_1_3651537_3652730 or NC_011144_1_438649_439815. KEGG R07891; MetaNetX MNXR111474.
- NAD + 3-Hydroxy-OPC8-CoA <-> H+ + NADH + 3-Oxo-OPC8-CoA in the cytosol. rxn07680 (EC 1.1.1.35), encoded by NC_011144_1_3649523_3651433. KEGG R07890; MetaNetX MNXR111473.
- Acetyl-CoA + OPC4-CoA <-> CoA + 3-Oxo-OPC6-CoA in the cytosol. rxn07685 (EC 2.3.1.9, 2.3.1.16), encoded by NC_011144_1_3651537_3652730 or NC_011144_1_438649_439815. KEGG R07895; MetaNetX MNXR111478.
- NAD + 3-Hydroxy-OPC6-CoA <-> H+ + NADH + 3-Oxo-OPC6-CoA in the cytosol. rxn07684 (EC 1.1.1.35), encoded by NC_011144_1_3649523_3651433. KEGG R07894; MetaNetX MNXR111477.
- Acetyl-CoA + (+)-7-Isojasmonic acid CoA <-> CoA + 3-Oxo-OPC4-CoA in the cytosol. rxn07689 (EC 2.3.1.9, 2.3.1.16), encoded by NC_011144_1_3651537_3652730 or NC_011144_1_438649_439815. KEGG R07899; MetaNetX MNXR111482.
- NAD + 3-Hydroxy-OPC4-CoA <-> H+ + NADH + 3-Oxo-OPC4-CoA in the cytosol. rxn07688 (EC 1.1.1.35), encoded by NC_011144_1_3649523_3651433. KEGG R07898; MetaNetX MNXR111481.
- Acetyl-CoA + (4Z,7Z,10Z,13Z,16Z,19Z)-Docosahexaenoyl-CoA <-> CoA + (6Z,9Z,12Z,15Z,18Z,21Z)-3-Oxotetracosahexa-6,9,12,15,18,21-enoyl-CoA in the cytosol. rxn07727 (EC 2.3.1.9, 2.3.1.16), encoded by NC_011144_1_3651537_3652730 or NC_011144_1_438649_439815. KEGG R07937; MetaNetX MNXR111520.
- Acetyl-CoA + (4Z,7Z,10Z,13Z,16Z)-Docosapentaenoyl-CoA <-> CoA + (6Z,9Z,12Z,15Z,18Z)-3-Oxotetracosapenta-6,9,12,15,18-enoyl-CoA in the cytosol. rxn07743 (EC 2.3.1.9, 2.3.1.16), encoded by NC_011144_1_3651537_3652730 or NC_011144_1_438649_439815. KEGG R07953; MetaNetX MNXR111536.
- CoA + 7-Methyl-3-oxo-6-octenoyl-CoA <-> Acetyl-CoA + 5-Methylhex-4-enoyl-CoA in the cytosol. 7-methyl-3-oxo-6-octenoyl-CoA:acetyl-CoA C-acyltransferase (EC 2.3.1.9, 2.3.1.16), encoded by NC_011144_1_3651537_3652730 or NC_011144_1_438649_439815. KEGG R08091; MetaNetX MNXR111670.
- CoA + 5-Methyl-3-oxo-4-hexenoyl-CoA <-> H+ + Acetyl-CoA + Dimethylacryloyl-CoA in the cytosol. 3-methylcrotonyl-CoA:acetyl-CoA C-acyltransferase (EC 2.3.1.9, 2.3.1.16), encoded by NC_011144_1_3651537_3652730 or NC_011144_1_438649_439815. KEGG R08095; MetaNetX MNXR111674.
- 3-Hydroxyisovaleryl-CoA <-> H+ + H2O + Dimethylacryloyl-CoA in the cytosol. 3-Hydroxyisopentyl-CoA hydro-lyase (EC 4.2.1.17), encoded by NC_011144_1_3649514_3651364. KEGG R04137; MetaNetX MNXR97882.
- Crotonyl-CoA + FADH2 -> H+ + FAD + Butyryl-CoA in the cytosol. Butanoyl-CoA:oxygen 2-oxidoreductase (EC 1.3.8.1), encoded by NC_011144_1_3796835_3798613 or NC_011144_1_592058_590484. KEGG R01175; MetaNetX MNXR95302.
- ATP + CoA + Butyrate -> H+ + AMP + PPi + Butyryl-CoA in the cytosol. Butanoate:CoA ligase (AMP-forming) (EC 6.2.1.2, 6.2.1.3), encoded by NC_011144_1_2306862_2308418 or NC_011144_1_2389180_2390715. KEGG R01176; MetaNetX MNXR106852.
- NAD + (S)-3-Hydroxybutyryl-CoA <-> H+ + NADH + Acetoacetyl-CoA in the cytosol. (S)-3-Hydroxybutanoyl-CoA:NAD+ oxidoreductase (EC 1.1.1.35), encoded by NC_011144_1_3649523_3651433. KEGG R01975; MetaNetX MNXR100541.
- O2 + 2 Isobutyryl-CoA -> 2 H2O + 2 Methacrylyl-CoA in the cytosol. 2-Methylpropanoyl-CoA:oxygen 2,3-oxidoreductase (EC 1.3.8.1), encoded by NC_011144_1_3796835_3798613 or NC_011144_1_592058_590484.
- H2O + Methacrylyl-CoA <-> (S)-3-Hydroxyisobutyryl-CoA in the cytosol. (S)-3-Hydroxyisobutyryl-CoA hydro-lyase (EC 4.2.1.17), encoded by NC_011144_1_3649514_3651364. MetaNetX MNXR97885.
- H+ + H2O + Methacrylyl-CoA <-> 3-Hydroxyisobutyryl-CoA in the cytosol. Enoyl-CoA hydratase (EC 4.2.1.17), encoded by NC_011144_1_3649514_3651364.
- 3-Hydroxypropanoyl-CoA <-> H2O + Acrylyl-CoA in the cytosol. 3-Hydroxypropionyl-CoA hydro-lyase (EC 4.2.1.17), encoded by NC_011144_1_3649514_3651364. KEGG R03045; MetaNetX MNXR100691.
- (S)-3-Hydroxydodecanoyl-CoA <-> H2O + (2E)-Dodecenoyl-CoA in the cytosol. (S)-3-Hydroxydodecanoyl-CoA hydro-lyase (EC 4.2.1.17), encoded by NC_011144_1_3649514_3651364. KEGG R04170; MetaNetX MNXR97890.
- 2-methyl-3-hydroxy-butyryl-CoA <-> H2O + Tiglyl-CoA in the cytosol. (2S,3S)-3-Hydroxy-2-methylbutanoyl-CoA hydro-liase (EC 4.2.1.17), encoded by NC_011144_1_3649514_3651364. KEGG R04204; MetaNetX MNXR97894.
- H+ + NADH + Tiglyl-CoA -> NAD + 2-Methylbutyryl-CoA in the cytosol. 2-methyl-branched-chain-acyl-CoA:NAD+ 2-oxidoreductase (EC 1.3.8.5, 1.3.1.52), encoded by NC_011144_1_2678619_2677486.
- O2 + 2 2-Methylbutyryl-CoA -> 2 H2O + 2 Tiglyl-CoA in the cytosol. (S)-2-methylbutanoyl-CoA:oxygen 2,3-oxidoreductase (EC 1.3.8.1), encoded by NC_011144_1_3796835_3798613 or NC_011144_1_592058_590484.
- H+ + H2O + Tiglyl-CoA <-> 3-Hydroxy-2-methyl-butyryl-CoA in the cytosol. Enoyl-CoA-hydratase-1 (EC 4.2.1.17), encoded by NC_011144_1_3649514_3651364.
- (S)-3-Hydroxyhexadecanoyl-CoA <-> H2O + (2E)-Hexadecenoyl-CoA in the cytosol. (S)-3-Hydroxyhexadecanoyl-CoA hydro-lyase (EC 4.2.1.17), encoded by NC_011144_1_3649514_3651364. KEGG R04738; MetaNetX MNXR97892.
- (S)-Hydroxydecanoyl-CoA <-> H2O + (2E)-Decenoyl-CoA in the cytosol. (S)-Hydroxydecanoyl-CoA hydro-lyase (EC 4.2.1.17), encoded by NC_011144_1_3649514_3651364. KEGG R04744; MetaNetX MNXR97889.
- (S)-Hydroxyoctanoyl-CoA <-> H2O + (2E)-Octenoyl-CoA in the cytosol. (S)-Hydroxyoctanoyl-CoA hydro-lyase (EC 4.2.1.17), encoded by NC_011144_1_3649514_3651364. KEGG R04746; MetaNetX MNXR97888.
- (S)-Hydroxyhexanoyl-CoA <-> H2O + (2E)-Hexenoyl-CoA in the cytosol. (S)-Hydroxyhexanoyl-CoA hydro-lyase (EC 4.2.1.17), encoded by NC_011144_1_3649514_3651364. KEGG R04749; MetaNetX MNXR97886.
- H+ + FAD + Hexanoyl-CoA <-> FADH2 + (2E)-Hexenoyl-CoA in the cytosol. Hexanoyl-CoA:(acceptor) 2,3-oxidoreductase (EC 1.3.8.8), encoded by NC_011144_1_3796835_3798613 or NC_011144_1_592058_590484. KEGG R04751; MetaNetX MNXR109093.
- NAD + 3alpha,7alpha,24-Trihydroxy-5beta-cholestanoyl-CoA <-> H+ + NADH + 3alpha,7alpha-Dihydroxy-5beta-24-oxocholestanoyl-CoA in the cytosol. 3alpha,7alpha,24-trihydroxy-5beta-cholestanoyl-CoA:NAD+ oxidoreductase (EC 1.1.1.35), encoded by NC_011144_1_3649523_3651433. KEGG R04810; MetaNetX MNXR109134.
- CoA + 3alpha,7alpha-Dihydroxy-5beta-24-oxocholestanoyl-CoA -> Propionyl-CoA + Chenodeoxyglycocholoyl-CoA in the cytosol. acetyl-CoA C-acyltransferase, putative / 3-ketoacyl-CoA thiolase, putative (EC 2.3.1.9, 2.3.1.16), encoded by NC_011144_1_3651537_3652730 or NC_011144_1_438649_439815.
- NAD + 3alpha,7alpha,12alpha,24-Tetrahydroxy-5beta-cholestanoyl-CoA <-> H+ + NADH + 3alpha,7alpha,12alpha-Trihydroxy-5beta-24-oxocholestanoyl-CoA in the cytosol. 3alpha,7alpha,12alpha,24-tetrahydroxy-5beta-cholestanoyl-CoA:NAD+ oxidoreductase (EC 1.1.1.35), encoded by NC_011144_1_3649523_3651433. KEGG R04812; MetaNetX MNXR109136.
- NAD + (24R,25R)-3alpha,7alpha,12alpha,24-Tetrahydroxy-5beta-cholestan-26- oyl-CoA <-> H+ + NADH + 3alpha,7alpha,12alpha-Trihydroxy-5beta-24-oxocholestanoyl-CoA in the cytosol. 3alpha,7alpha,12alpha,24-tetrahydroxy-5beta-cholestanoyl-CoA:NAD+ oxidoreductase (EC 1.1.1.35), encoded by NC_011144_1_3649523_3651433.
- NAD + (Hydroxymethylphenyl)succinyl-CoA <-> H+ + NADH + Benzoylsuccinyl-CoA in the cytosol. (3S)-3-Hydroxyacyl-CoA:NAD+ oxidoreductase (EC 1.1.1.35), encoded by NC_011144_1_3649523_3651433. KEGG R05575; MetaNetX MNXR109693.
- H2O + cis-2-Methyl-5-isopropylhexa-2,5-dienoyl-CoA <-> 3-Hydroxy-2,6-dimethyl-5-methylene-heptanoyl-CoA in the cytosol. cis-2-Methyl-5-isopropylhexa-2,5-dienoyl-CoA hydro-lyase (EC 4.2.1.17), encoded by NC_011144_1_3649514_3651364. KEGG R06411; MetaNetX MNXR110228.
- H2O + trans-2-Methyl-5-isopropylhexa-2,5-dienoyl-CoA <-> 3-Hydroxy-2,6-dimethyl-5-methylene-heptanoyl-CoA in the cytosol. trans-2-Methyl-5-isopropylhexa-2,5-dienoyl-CoA hydro-lyase (EC 4.2.1.17), encoded by NC_011144_1_3649514_3651364. KEGG R06412; MetaNetX MNXR110229.
- H+ + NADH + 3-Oxoadipyl-CoA -> NAD + (3S)-3-Hydroxyadipyl-CoA in the cytosol. (S)-3-hydroxyacyl-CoA:NAD+ oxidoreductase (EC 1.1.1.35), encoded by NC_011144_1_3649523_3651433. KEGG R06941; MetaNetX MNXR100555.
- H2O + 5-Carboxy-2-pentenoyl-CoA <-> H+ + (3S)-3-Hydroxyadipyl-CoA in the cytosol. (3S)-3-hydroxyacyl-CoA hydro-lyase (EC 4.2.1.17), encoded by NC_011144_1_3649514_3651364. MetaNetX MNXR110666.
- (S)-3-Hydroxyacyl-CoA <-> H2O + trans-2-Enoyl-CoA in the cytosol. (3S)-3-Hydroxyacyl-CoA hydro-lyase (EC 4.2.1.17), encoded by NC_011144_1_3649514_3651364. KEGG R02685; MetaNetX MNXR107667.
- (R)-3-Hydroxyacyl-CoA <-> H2O + cis-2,3-Dehydroacyl-CoA in the cytosol. (3R)-3-Hydroxyacyl-CoA hydro-lyase (EC 4.2.1.17), encoded by NC_011144_1_3649514_3651364. KEGG R03224; MetaNetX MNXR108030.
- 3-Hydroxy-OPC8-CoA <-> H2O + trans-2-Enoyl-OPC8-CoA in the cytosol. rxn07679 (EC 4.2.1.17), encoded by NC_011144_1_3649514_3651364. KEGG R07889; MetaNetX MNXR111472.
- 3-Hydroxy-OPC6-CoA <-> H2O + trans-2-Enoyl-OPC6-CoA in the cytosol. rxn07683 (EC 4.2.1.17), encoded by NC_011144_1_3649514_3651364. KEGG R07893; MetaNetX MNXR111476.
- 3-Hydroxy-OPC4-CoA <-> H2O + trans-2-Enoyl-OPC4-CoA in the cytosol. rxn07687 (EC 4.2.1.17), encoded by NC_011144_1_3649514_3651364. KEGG R07897; MetaNetX MNXR111480.
- H2O + (2E)-5-Methylhexa-2,4-dienoyl-CoA <-> 3-Hydroxy-5-methylhex-4-enoyl-CoA in the cytosol. 3-hydroxy-5-methylhex-4-enoyl-CoA hydro-lyase (EC 4.2.1.17), encoded by NC_011144_1_3649514_3651364. KEGG R08093; MetaNetX MNXR111672.
- NAD + 3-Hydroxy-5-methylhex-4-enoyl-CoA <-> H+ + NADH + 5-Methyl-3-oxo-4-hexenoyl-CoA in the cytosol. 3-hydroxy-5-methylhex-4-enoyl-CoA:NAD+ oxidoreductase (EC 1.1.1.35), encoded by NC_011144_1_3649523_3651433. KEGG R08094; MetaNetX MNXR111673.
- (S)-3-Hydroxyoctadecanoyl-CoA <-> H2O + (2E)-Octadecenoyl-CoA in the cytosol. 3-hydroxyacyl-CoA dehydratase (3-hydroxyoctadecanoyl-CoA) (EC 4.2.1.17), encoded by NC_011144_1_3649514_3651364.
- NAD + (S)-3-Hydroxyoctadecanoyl-CoA -> H+ + NADH + 3-Oxostearoyl-CoA in the cytosol. 3-hydroxyacyl-CoA dehydrogenase (3-oxooctadecanoyl-CoA) (EC 1.1.1.35), encoded by NC_011144_1_3649523_3651433.
- CoA + 3-Oxostearoyl-CoA -> H+ + Acetyl-CoA + Palmitoyl-CoA in the cytosol. 3-ketoacyl-CoA thiolase (EC 2.3.1.9, 2.3.1.16), encoded by NC_011144_1_3651537_3652730 or NC_011144_1_438649_439815.
- NAD + (2R)-3-hydroxy-2-methylpropanoate <-> H+ + NADH + (2S)-2-methyl-3-oxopropanoate in the cytosol. 3-Hydroxy-2-methylpropanoate:NAD+ oxidoreductase (EC 1.1.1.35), encoded by NC_011144_1_3649523_3651433 or NC_011144_1_1883576_1882701.

Subsystem: valproate beta-oxidation